# Cardiolipin Biosynthesis CL(14:0/i-14:0/i-19:0/a-25:0) (PW204960)

Organism: Homo sapiens
Category: Metabolic

## Summary
Cardiolipin (CL) is an important component of the inner mitochondrial membrane where it constitutes about 20% of the total lipid composition. It is essential for the optimal function of numerous enzymes that are involved in mitochondrial energy metabolism (Wikipedia). Cardiolipin biosynthesis occurs mainly in the mitochondria, but there also exists an alternative synthesis route for CDP-diacylglycerol that takes place in the endoplasmic reticulum. This second route may supplement this pathway. All membrane-localized enzymes are coloured dark green in the image. First, dihydroxyacetone phosphate (or glycerone phosphate) from glycolysis is used by the cytosolic enzyme glycerol-3-phosphate dehydrogenase [NAD(+)] to synthesize sn-glycerol 3-phosphate. Second, the mitochondrial outer membrane enzyme glycerol-3-phosphate acyltransferase esterifies an acyl-group to the sn-1 position of sn-glycerol 3-phosphate to form 1-acyl-sn-glycerol 3-phosphate (lysophosphatidic acid or LPA). Third, the enzyme 1-acyl-sn-glycerol-3-phosphate acyltransferase converts LPA into phosphatidic acid (PA or 1,2-diacyl-sn-glycerol 3-phosphate) by esterifying an acyl-group to the sn-2 position of the glycerol backbone. PA is then transferred to the inner mitochondrial membrane to continue cardiolipin synthesis. Fourth, magnesium-dependent phosphatidate cytidylyltransferase catalyzes the conversion of PA into CDP-diacylglycerol. Fifth, CDP-diacylglycerol--glycerol-3-phosphate 3-phosphatidyltransferase synthesizes phosphatidylglycerophosphate (PGP). Sixth, phosphatidylglycerophosphatase and protein-tyrosine phosphatase dephosphorylates PGP to form phosphatidylglycerol (PG). Last, cardiolipin synthase catalyzes the synthesis of cardiolipin by transferring a phosphatidyl group from a second CDP-diacylglycerol to PG. It requires a divalent metal cation cofactor.

## Proteins
Glycerol-3-phosphate dehydrogenase [NAD(+)], cytoplasmic (GPD1, P21695); 1-Acyl-sn-glycerol-3-phosphate acyltransferase epsilon (AGPAT5, Q9NUQ2); Phosphatidate cytidylyltransferase 2 (CDS2, O95674); CDP-diacylglycerol--glycerol-3-phosphate 3-phosphatidyltransferase, mitochondrial (PGS1, Q32NB8); Phosphatidylglycerophosphatase and protein-tyrosine phosphatase 1 (PTPMT1, Q8WUK0); Cardiolipin synthase (CRLS1, Q9UJA2); Glycerol-3-phosphate acyltransferase

## Genes in the diagram
GPAM

## Metabolites
CDP-DG(i-19:0/a-25:0); Coenzyme A; Cytidine monophosphate; Cytidine triphosphate; Dihydroxyacetone phosphate; Glycerol 3-phosphate; Hydrogen Ion; Isotetradecanoyl-CoA; LysoPA(14:0/0:0); NAD; NADH; PG(16:0/16:0); Phosphate; Pyrophosphate; Tetradecanoyl-CoA ; Water

## Reactions among these elements
1. Dihydroxyacetone phosphate + NADH => Glycerol 3-phosphate + NAD; enzyme: Glycerol-3-phosphate dehydrogenase [NAD(+)], cytoplasmic (GPD1)
2. Tetradecanoyl-CoA  + Glycerol 3-phosphate => Coenzyme A + LysoPA(14:0/0:0); enzyme: Glycerol-3-phosphate acyltransferase (GPAM), glycerol-3-phosphate acyltransferase

## References
PMID 16678169, PMID 21173190, PMID 22409430, PMID 18238778, PMID 16460752